L-alanine biosynthesis I in an organism or community that the file does not name
Subsystem of akk_GCF_018847155.1 (Zhangjyfree/fast-mic-manuscript), a genome-scale metabolic model of an organism or community that the file does not name. It holds 4 reactions and 1 gene.

- 2-Oxoglutarate + L-Leucine <=> L-Glutamate + 4MOP in the cytosol. L-Leucine:2-oxoglutarate aminotransferase (EC 2.6.1.42), no gene assigned.
- 2-Oxoglutarate + L-Valine <=> L-Glutamate + 3-Methyl-2-oxobutanoate in the cytosol. L-Valine:2-oxoglutarate aminotransferase (EC 2.6.1.42), no gene assigned.
- 2-Oxoglutarate + L-Isoleucine <=> L-Glutamate + 3MOP in the cytosol. L-Isoleucine:2-oxoglutarate aminotransferase (EC 2.6.1.42), no gene assigned.
- Pyruvate + L-Valine <=> L-Alanine + 3-Methyl-2-oxobutanoate in the cytosol. L-Valine:pyruvate aminotransferase (EC 2.6.1.66), encoded by NZ_CP072024_1_1667.